One subsystem of Path2Models BMID000000141894, a genome-scale metabolic model of Clostridium difficile (strain R20291): 2 reactions and 3 genes.
The model assigns no subsystems; reactions are grouped by the KEGG pathway of their KEGG reaction, so a group may be only a fragment of its pathway. Arrows are two-way because the pipeline did not curate directions.

1. ATP:D-glucose 6-phosphotransferase, EC 2.7.1.1, 2.7.1.2
   H(+) + beta-D-glucose 6-phosphate(2-) + ADP <-> ATP + D-glucopyranose  (intracellular)
   Genes: CDR20291_2352

2. FMNH2:NADP+ oxidoreductase, EC 1.5.1.-, 1.5.1.29, 1.5.1.38, 1.5.1.39
   2 H(+) + flavin mononucleotide + NADPH <-> FMNH2 + NADP(+)  (intracellular)
   Genes: MetaCyc_GJP4_1652_MONOMER or MetaCyc_GJP4_1783_MONOMER

Genes: CDR20291_2352, MetaCyc_GJP4_1652_MONOMER, MetaCyc_GJP4_1783_MONOMER

Subsystem: Butirosin and neomycin biosynthesis